One subsystem of Model Exported from COBRA Toolbox (hongzhonglu/yeast_GEM_multi_omics_analysis), a genome-scale metabolic model of Saccharomyces cerevisiae S288C: 19 reactions and 18 genes.

1. alcohol acetyltransferase (hexanol)
   acetyl-CoA + hexanol <=> CoA + hexyl acetate  (cytoplasm)
   Genes: ATF2 [YGR177C] or ATF1 [YOR377W] or EAT1 [YGR015C]
   Note: added for FA ester pathways (PR #190)

2. mitochondrial ethanol O-acetyltransferase
   acetyl-CoA + ethanol => CoA + ethyl acetate  (cytoplasm)
   Genes: EAT1 [YGR015C]
   Note: added for FA ester pathways (PR #190)

3. pyruvate decarboxylase (aldedyde-forming)
   2-oxobutanoate + H+ => CO2 + propanal  (cytoplasm)
   Genes: PDC6 [YGR087C] or PDC1 [YLR044C] or PDC5 [YLR134W]
   Note: added for FA ester pathways (PR #190)

4. aldehyde dehydrogenase (1-propanol, NAD)
   H+ + NADH + propanal => NAD + propanol  (cytoplasm)
   Genes: ADH5 [YBR145W] or SFA1 [YDL168W] or ADH1 [YOL086C]
   Note: added for FA ester pathways (PR #190)

5. alcohol acetyltransferase (propanol)
   acetyl-CoA + propanol => CoA + propyl acetate  (cytoplasm)
   Genes: ATF2 [YGR177C] or ATF1 [YOR377W] or EAT1 [YGR015C]
   Note: added for FA ester pathways (PR #190)

6. aldehyde dehydrogenase (1-propanol, NADP)
   H+ + NADPH + propanal => NADP(+) + propanol  (cytoplasm)
   Genes: ADH7 [YCR105W] or YPR1 [YDR368W] or ADH6 [YMR318C]
   Note: added for FA ester pathways (PR #190)

7. aldehyde dehydrogenase
   H2O + NAD + propanal <=> H+ + NADH + propionate  (cytoplasm)
   Genes: ALD2 [YMR170C] or ALD3 [YMR169C] or ALD4 [YOR374W]
   Note: added for FA ester pathways (PR #190)

8. aldehyde dehydrogenase (1-propanol, NAD)
   H+ + NADH + propanal => NAD + propanol  (cytoplasm)
   Genes: ADH4 [YGL256W] or ADH3 [YMR083W]
   Note: added for FA ester pathways (PR #190)

9. aldehyde dehydrogenase (methionol, NAD)
   H+ + NADH + methional => NAD + methionol  (cytoplasm)
   Genes: ADH5 [YBR145W] or SFA1 [YDL168W] or ADH1 [YOL086C]
   Note: added for FA ester pathways (PR #190)

10. alcohol acetyltransferase (methionol)
   acetyl-CoA + methionol => CoA + methionyl acetate  (cytoplasm)
   Genes: ATF2 [YGR177C] or ATF1 [YOR377W] or EAT1 [YGR015C]
   Note: added for FA ester pathways (PR #190)

11. aldehyde dehydrogenase (methionol, NAD)
   H+ + NADH + methional => NAD + methionol  (cytoplasm)
   Genes: ADH4 [YGL256W] or ADH3 [YMR083W]
   Note: added for FA ester pathways (PR #190)

12. aldehyde dehydrogenase (methionol, NADP)
   H+ + NADPH + methional => NADP(+) + methionol  (cytoplasm)
   Genes: ADH7 [YCR105W] or YPR1 [YDR368W] or ADH6 [YMR318C]
   Note: added for FA ester pathways (PR #190)

13. pyruvate decarboxylase (hydroxy-phenyl)
   3-(4-hydroxyphenyl)pyruvate + H+ => CO2 + (4-hydroxyphenyl)acetaldehyde  (cytoplasm)
   Genes: PDC6 [YGR087C] or PDC1 [YLR044C] or PDC5 [YLR134W]
   Note: added for FA ester pathways (PR #190)

14. aldehyde dehydrogenase (tyrosol, NAD)
   H+ + NADH + (4-hydroxyphenyl)acetaldehyde => NAD + tyrosol  (cytoplasm)
   Genes: ADH5 [YBR145W] or SFA1 [YDL168W] or ADH1 [YOL086C]
   Note: added for FA ester pathways (PR #190)

15. alcohol acetyltransferase (tyrosol)
   acetyl-CoA + tyrosol => CoA + tyrosyl acetate  (cytoplasm)
   Genes: ATF2 [YGR177C] or ATF1 [YOR377W] or EAT1 [YGR015C]
   Note: added for FA ester pathways (PR #190)

16. aldehyde dehydrogenase (tyrosol, NADP)
   H+ + NADPH + (4-hydroxyphenyl)acetaldehyde => NADP(+) + tyrosol  (cytoplasm)
   Genes: ADH7 [YCR105W] or YPR1 [YDR368W] or ADH6 [YMR318C]
   Note: added for FA ester pathways (PR #190)

17. aldehyde dehydrogenase (tyrosol, NAD)
   H+ + NADH + (4-hydroxyphenyl)acetaldehyde => NAD + tyrosol  (cytoplasm)
   Genes: ADH4 [YGL256W] or ADH3 [YMR083W]
   Note: added for FA ester pathways (PR #190)

18. isobutyraldehyde dehydrogenase, c
   H2O + isobutyraldehyde + NAD <=> 2 H+ + NADH + isobutyrate  (cytoplasm)
   Genes: ALD4 [YOR374W] or ALD6 [YPL061W]
   Note: Volatile esters and polyphosphate curation (PR #337)

19. 2-methylbutanal dehydrogenase, c
   2-methylbutanal + H2O + NAD <=> 2 H+ + NADH + 2-methylbutyrate  (cytoplasm)
   Genes: ALD4 [YOR374W] or ALD6 [YPL061W]
   Note: Volatile esters and polyphosphate curation (PR #337)

Genes: ATF2, ATF1, EAT1, PDC6, PDC1, PDC5, ADH5, SFA1, ADH1, ADH4, ADH3, ADH7, YPR1, ADH6, ALD2, ALD3, ALD4, ALD6

Subsystem: Fatty acid ester pathway